Reactions with no subsystem in an organism or community that the file does not name (part 37 of 115)
Subsystem of modelKMX_Insulin (edkerk/pcSecYeastSpecies), a genome-scale metabolic model of an organism or community that the file does not name. It holds 17127 reactions and 738 genes.

6980. r_KLMA_60275_subunit_degradation
   581 ATP + 581 H2O + KLMA 60275 subunit -> 581 H+ + 581 ADP + 581 phosphate + 25 L-glycine + 27 L-serine + 18 L-glutamate + 11 L-glutamine + 16 L-aspartate + 26 L-alanine + 20 L-asparagine + 14 L-arginine + 32 L-threonine + 11 L-cysteine + 5 L-tryptophan + 10 L-methionine + 50 L-leucine + 31 L-valine + 36 L-isoleucine + 31 L-lysine + 16 L-proline + 11 L-histidine + 39 L-phenylalanine + 19 L-tyrosine  (cytoplasm)

6981. KLMA_60275_cycle_accumulation
   KLMA_60275_misf -> KLMA_60275_misf2  (endoplasmic reticulum)

6982. KLMA_60275 Mature (KLMA_60275_Mature)
   KLMA_60275[Golgi] -> KLMA 60275 mature[Golgi]  (Golgi)

6983. KLMA 60281 GPI G6 M9 ERAD2B (KLMA_60281_ERAD2B)
   KLMA_60281_GPI_G6_M9_misf -> KLMA_60281_GPI_G6_M9_misf_G1  (endoplasmic reticulum)

6984. KLMA 60281 GPI G6 M9 sec Cue1p Ubc6p Ubc7p Hrd1p Hrd3p Der1p complex (KLMA_60281_ERADM_sec_Cue1p_Ubc6p_Ubc7p_Hrd1p_Hrd3p_Der1p_complex)
   KLMA_60281_GPI_G6_M9_misf_G4 -> KLMA_60281_GPI_G6_M9_misf_G5  (endoplasmic reticulum)

6985. KLMA 60281 GPI G6 M9 ERADM2 sec Cue1p Ubc6p Ubc7p Doa10p complex (KLMA_60281_ERADM2_sec_Cue1p_Ubc6p_Ubc7p_Doa10p_complex)
   KLMA_60281_GPI_G6_M9_misf_G4 -> KLMA_60281_GPI_G6_M9_misf_G5  (endoplasmic reticulum)

6986. KLMA_60281_degradation_misfolding_c
   KLMA 60281 misfolding -> KLMA 60281 subunit  (cytoplasm)

6987. r_KLMA_60281_subunit_degradation
   500 ATP + 500 H2O + KLMA 60281 subunit -> 500 H+ + 500 ADP + 500 phosphate + 19 L-glycine + 32 L-serine + 28 L-glutamate + 11 L-glutamine + 22 L-aspartate + 19 L-alanine + 19 L-asparagine + 15 L-arginine + 20 L-threonine + 11 L-cysteine + 5 L-tryptophan + 7 L-methionine + 37 L-leucine + 23 L-valine + 34 L-isoleucine + 21 L-lysine + 17 L-proline + 9 L-histidine + 23 L-phenylalanine + 14 L-tyrosine  (cytoplasm)

6988. KLMA 60281 GPI G6 M9 cycle accumulation (KLMA_60281_cycle_accumulation)
   KLMA_60281_GPI_G6_M9_misf -> KLMA_60281_GPI_G6_M9_misf2  (endoplasmic reticulum)

6989. KLMA 60281 GPI G6 M8 GLNG Golgi N linked glycosylation I sec Och1p complex (KLMA_60281_GLNG_Golgi_N_linked_glycosylation_I_sec_Och1p_complex)
   GDP-alpha-D-mannose[Golgi] + KLMA 60281 GPI G6 M8[Golgi] -> GDP[Golgi] + KLMA 60281 GPI G6 M8 GNG G1[Golgi]  (Golgi)

6990. KLMA 60281 GPI G6 M8 GLNG Golgi N linked glycosylation II sec MPOLI complex (KLMA_60281_GLNG_Golgi_N_linked_glycosylation_II_sec_MPOLI_complex)
   GDP-alpha-D-mannose[Golgi] + KLMA 60281 GPI G6 M8 GNG G1[Golgi] -> GDP[Golgi] + KLMA 60281 GPI G6 M8 GNG G2[Golgi]  (Golgi)

6991. KLMA 60281 GPI G6 M8 GLNG Golgi N linked glycosylation III sec MPoLII complex (KLMA_60281_GLNG_Golgi_N_linked_glycosylation_III_sec_MPoLII_complex)
   7.8 GDP-alpha-D-mannose[Golgi] + KLMA 60281 GPI G6 M8 GNG G2[Golgi] -> 7.8 GDP[Golgi] + KLMA 60281 GPI G6 M8 GNG G3[Golgi]  (Golgi)

6992. KLMA 60281 GPI G6 M8 GLNG Golgi N linked glycosylation II sec Mnn1p Mnn2p Mnn5p complex (KLMA_60281_GLNG_Golgi_N_linked_glycosylation_II_sec_Mnn1p_Mnn2p_Mnn5p_complex)
   GDP-alpha-D-mannose[Golgi] + KLMA 60281 GPI G6 M8 GNG G3[Golgi] -> GDP[Golgi] + KLMA 60281 GPI G6 M8 GNG G4[Golgi]  (Golgi)

6993. KLMA_60281_GPI_G6_M8_GNG_G4 Mature (KLMA_60281_Mature)
   KLMA 60281 GPI G6 M8 GNG G4[Golgi] -> KLMA 60281 GPI G6 M8 GNG G4 mature[Golgi]  (Golgi)

6994. KLMA_60281_GPI_G6_M8_GNG_G4_mature_GLER3_final demand (KLMA_60281_GLER3_Final_demand)
   KLMA_60281_mature -> KLMA_60281_folding  (endoplasmic reticulum)

6995. KLMA_60284 folding into n (KLMA_60284_folding_n)
   KLMA 60284 peptide -> KLMA 60284 folding  (nucleus)

6996. KLMA_60284 Misfolding (KLMA_60284_misfold_n)
   KLMA 60284 folding -> KLMA 60284 misfolding  (nucleus)

6997. KLMA_60284 Misfolding (KLMA_60284_degradation_misfolding_n)
   KLMA 60284 misfolding -> KLMA 60284 subunit  (nucleus)

6998. KLMA_60294_ERAD2B
   KLMA_60294_misf -> KLMA_60294_misf_G1  (endoplasmic reticulum)

6999. KLMA_60294_ER no real function3 (KLMA_60294_ERAD3B)
   KLMA_60294_misf_G1 -> KLMA_60294_misf_G2  (endoplasmic reticulum)

7000. KLMA_60294_ER no real function4 (KLMA_60294_ERAD4B)
   KLMA_60294_misf_G2 -> KLMA_60294_misf_G3  (endoplasmic reticulum)

7001. KLMA 60294 GPImisfoldII (KLMA_60294_ERAD5B)
   KLMA_60294_misf_G3 -> KLMA_60294_misf_G4  (endoplasmic reticulum)

7002. KLMA_60294_Survaliancecplx formation of misfoled protein_Yos9p_Hrd3p_Hrd1p_Usa1p_Der1p (KLMA_60294_ERADL_sec_Cue1p_Ubc6p_Ubc7p_Yos9p_Hrd1p_Hrd3p_Der1p_Usa1p_complex)
   KLMA_60294_misf_G4 -> KLMA_60294_misf_G5  (endoplasmic reticulum)

7003. KLMA 60294 ERAD sec Dsk2p Rad23p Uba1p complex (KLMA_60294_ERAD7C_sec_Dsk2p_Rad23p_Uba1p_complex)
   KLMA 60294 misf G6 -> KLMA 60294 misfolding  (cytoplasm)

7004. KLMA_60294_degradation_misfolding_c
   KLMA 60294 misfolding -> KLMA 60294 subunit  (cytoplasm)

7005. r_KLMA_60294_subunit_degradation
   235 ATP + 235 H2O + KLMA 60294 subunit -> 235 H+ + 235 ADP + 235 phosphate + 12 L-glycine + 16 L-serine + 6 L-glutamate + L-glutamine + 7 L-aspartate + 14 L-alanine + 5 L-asparagine + 9 L-arginine + 11 L-threonine + L-cysteine + 4 L-tryptophan + 4 L-methionine + 21 L-leucine + 8 L-valine + 17 L-isoleucine + 9 L-lysine + 14 L-proline + 4 L-histidine + 8 L-phenylalanine + 11 L-tyrosine  (cytoplasm)

7006. KLMA_60294_cycle_accumulation
   KLMA_60294_misf -> KLMA_60294_misf2  (endoplasmic reticulum)

7007. KLMA_60294 Mature (KLMA_60294_Mature)
   KLMA_60294[Golgi] -> KLMA 60294 mature[Golgi]  (Golgi)

7008. KLMA 60323 M9 ERAD2B (KLMA_60323_ERAD2B)
   KLMA_60323_M9_misf -> KLMA_60323_M9_misf_G1  (endoplasmic reticulum)

7009. KLMA 60323 M9 GPImisfoldII (KLMA_60323_ERAD5B)
   KLMA_60323_M9_misf_G3 -> KLMA_60323_M9_misf_G4  (endoplasmic reticulum)

7010. KLMA_60323_M9_Survaliancecplx formation of misfoled protein_Yos9p_Hrd3p_Hrd1p_Usa1p_Der1p (KLMA_60323_ERADL_sec_Cue1p_Ubc6p_Ubc7p_Yos9p_Hrd1p_Hrd3p_Der1p_Usa1p_complex)
   KLMA_60323_M9_misf_G4 -> KLMA_60323_M9_misf_G5  (endoplasmic reticulum)

7011. KLMA_60323_degradation_misfolding_c
   KLMA 60323 misfolding -> KLMA 60323 subunit  (cytoplasm)

7012. r_KLMA_60323_subunit_degradation
   858 ATP + 858 H2O + KLMA 60323 subunit -> 858 H+ + 858 ADP + 858 phosphate + 44 L-glycine + 69 L-serine + 36 L-glutamate + 19 L-glutamine + 37 L-aspartate + 37 L-alanine + 34 L-asparagine + 40 L-arginine + 43 L-threonine + 7 L-cysteine + 2 L-tryptophan + 20 L-methionine + 56 L-leucine + 54 L-valine + 32 L-isoleucine + 28 L-lysine + 39 L-proline + 18 L-histidine + 28 L-phenylalanine + 18 L-tyrosine  (cytoplasm)

7013. KLMA 60323 M9 cycle accumulation (KLMA_60323_cycle_accumulation)
   KLMA_60323_M9_misf -> KLMA_60323_M9_misf2  (endoplasmic reticulum)

7014. KLMA 60323 M8 GLNG Golgi N linked glycosylation I sec Och1p complex (KLMA_60323_GLNG_Golgi_N_linked_glycosylation_I_sec_Och1p_complex)
   3 GDP-alpha-D-mannose[Golgi] + KLMA 60323 M8[Golgi] -> 3 GDP[Golgi] + KLMA 60323 M8 GNG G1[Golgi]  (Golgi)

7015. KLMA 60323 M8 GLNG Golgi N linked glycosylation II sec MPOLI complex (KLMA_60323_GLNG_Golgi_N_linked_glycosylation_II_sec_MPOLI_complex)
   3 GDP-alpha-D-mannose[Golgi] + KLMA 60323 M8 GNG G1[Golgi] -> 3 GDP[Golgi] + KLMA 60323 M8 GNG G2[Golgi]  (Golgi)

7016. KLMA 60323 M8 GLNG Golgi N linked glycosylation III sec MPoLII complex (KLMA_60323_GLNG_Golgi_N_linked_glycosylation_III_sec_MPoLII_complex)
   23.4 GDP-alpha-D-mannose[Golgi] + KLMA 60323 M8 GNG G2[Golgi] -> 23.4 GDP[Golgi] + KLMA 60323 M8 GNG G3[Golgi]  (Golgi)

7017. KLMA 60323 M8 GLNG Golgi N linked glycosylation II sec Mnn1p Mnn2p Mnn5p complex (KLMA_60323_GLNG_Golgi_N_linked_glycosylation_II_sec_Mnn1p_Mnn2p_Mnn5p_complex)
   3 GDP-alpha-D-mannose[Golgi] + KLMA 60323 M8 GNG G3[Golgi] -> 3 GDP[Golgi] + KLMA 60323 M8 GNG G4[Golgi]  (Golgi)

7018. KLMA_60323_M8_GNG_G4 Mature (KLMA_60323_Mature)
   KLMA 60323 M8 GNG G4[Golgi] -> KLMA 60323 M8 GNG G4 mature[Golgi]  (Golgi)

7019. KLMA 60327 M9 ERAD2B (KLMA_60327_ERAD2B)
   KLMA_60327_M9_misf -> KLMA_60327_M9_misf_G1  (endoplasmic reticulum)

7020. KLMA 60327 M9 GPImisfoldII (KLMA_60327_ERAD5B)
   KLMA_60327_M9_misf_G3 -> KLMA_60327_M9_misf_G4  (endoplasmic reticulum)

7021. KLMA_60327_M9_Survaliancecplx formation of misfoled protein_Yos9p_Hrd3p_Hrd1p_Usa1p_Der1p (KLMA_60327_ERADL_sec_Cue1p_Ubc6p_Ubc7p_Yos9p_Hrd1p_Hrd3p_Der1p_Usa1p_complex)
   KLMA_60327_M9_misf_G4 -> KLMA_60327_M9_misf_G5  (endoplasmic reticulum)

7022. KLMA_60327_degradation_misfolding_c
   KLMA 60327 misfolding -> KLMA 60327 subunit  (cytoplasm)

7023. r_KLMA_60327_subunit_degradation
   880 ATP + 880 H2O + KLMA 60327 subunit -> 880 H+ + 880 ADP + 880 phosphate + 38 L-glycine + 30 L-serine + 37 L-glutamate + 20 L-glutamine + 48 L-aspartate + 46 L-alanine + 34 L-asparagine + 28 L-arginine + 46 L-threonine + 11 L-cysteine + 6 L-tryptophan + 19 L-methionine + 54 L-leucine + 48 L-valine + 36 L-isoleucine + 44 L-lysine + 45 L-proline + 18 L-histidine + 27 L-phenylalanine + 43 L-tyrosine  (cytoplasm)

7024. KLMA 60327 M9 cycle accumulation (KLMA_60327_cycle_accumulation)
   KLMA_60327_M9_misf -> KLMA_60327_M9_misf2  (endoplasmic reticulum)

7025. KLMA 60327 M8 GLNG Golgi N linked glycosylation I sec Och1p complex (KLMA_60327_GLNG_Golgi_N_linked_glycosylation_I_sec_Och1p_complex)
   2 GDP-alpha-D-mannose[Golgi] + KLMA 60327 M8[Golgi] -> 2 GDP[Golgi] + KLMA 60327 M8 GNG G1[Golgi]  (Golgi)

7026. KLMA 60327 M8 GLNG Golgi N linked glycosylation II sec MPOLI complex (KLMA_60327_GLNG_Golgi_N_linked_glycosylation_II_sec_MPOLI_complex)
   2 GDP-alpha-D-mannose[Golgi] + KLMA 60327 M8 GNG G1[Golgi] -> 2 GDP[Golgi] + KLMA 60327 M8 GNG G2[Golgi]  (Golgi)

7027. KLMA 60327 M8 GLNG Golgi N linked glycosylation III sec MPoLII complex (KLMA_60327_GLNG_Golgi_N_linked_glycosylation_III_sec_MPoLII_complex)
   15.6 GDP-alpha-D-mannose[Golgi] + KLMA 60327 M8 GNG G2[Golgi] -> 15.6 GDP[Golgi] + KLMA 60327 M8 GNG G3[Golgi]  (Golgi)

7028. KLMA 60327 M8 GLNG Golgi N linked glycosylation II sec Mnn1p Mnn2p Mnn5p complex (KLMA_60327_GLNG_Golgi_N_linked_glycosylation_II_sec_Mnn1p_Mnn2p_Mnn5p_complex)
   2 GDP-alpha-D-mannose[Golgi] + KLMA 60327 M8 GNG G3[Golgi] -> 2 GDP[Golgi] + KLMA 60327 M8 GNG G4[Golgi]  (Golgi)

7029. KLMA_60327_M8_GNG_G4 Mature (KLMA_60327_Mature)
   KLMA 60327 M8 GNG G4[Golgi] -> KLMA 60327 M8 GNG G4 mature[Golgi]  (Golgi)

7030. KLMA_60335 folding into m (KLMA_60335_folding_m)
   KLMA 60335 peptide -> KLMA 60335 folding  (mitochondrion)

7031. KLMA_60335 Misfolding (KLMA_60335_misfold_m)
   KLMA 60335 folding -> KLMA 60335 misfolding  (mitochondrion)

7032. KLMA_60335 Misfolding (KLMA_60335_degradation_misfolding_m)
   KLMA 60335 misfolding -> KLMA 60335 subunit  (mitochondrion)

7033. KLMA_60338_ERAD2B
   KLMA_60338_misf -> KLMA_60338_misf_G1  (endoplasmic reticulum)

7034. KLMA_60338_ER no real function3 (KLMA_60338_ERAD3B)
   KLMA_60338_misf_G1 -> KLMA_60338_misf_G2  (endoplasmic reticulum)

7035. KLMA_60338_ER no real function4 (KLMA_60338_ERAD4B)
   KLMA_60338_misf_G2 -> KLMA_60338_misf_G3  (endoplasmic reticulum)

7036. KLMA 60338 GPImisfoldII (KLMA_60338_ERAD5B)
   KLMA_60338_misf_G3 -> KLMA_60338_misf_G4  (endoplasmic reticulum)

7037. KLMA_60338_Survaliancecplx formation of misfoled protein_Yos9p_Hrd3p_Hrd1p_Usa1p_Der1p (KLMA_60338_ERADL_sec_Cue1p_Ubc6p_Ubc7p_Yos9p_Hrd1p_Hrd3p_Der1p_Usa1p_complex)
   KLMA_60338_misf_G4 -> KLMA_60338_misf_G5  (endoplasmic reticulum)

7038. KLMA 60338 ERAD sec Dsk2p Rad23p Uba1p complex (KLMA_60338_ERAD7C_sec_Dsk2p_Rad23p_Uba1p_complex)
   KLMA 60338 misf G6 -> KLMA 60338 misfolding  (cytoplasm)

7039. KLMA_60338_degradation_misfolding_c
   KLMA 60338 misfolding -> KLMA 60338 subunit  (cytoplasm)

7040. r_KLMA_60338_subunit_degradation
   486 ATP + 486 H2O + KLMA 60338 subunit -> 486 H+ + 486 ADP + 486 phosphate + 28 L-glycine + 26 L-serine + 15 L-glutamate + 12 L-glutamine + 12 L-aspartate + 30 L-alanine + 13 L-asparagine + 21 L-arginine + 19 L-threonine + 6 L-cysteine + 7 L-tryptophan + 11 L-methionine + 32 L-leucine + 22 L-valine + 29 L-isoleucine + 22 L-lysine + 18 L-proline + 12 L-histidine + 21 L-phenylalanine + 19 L-tyrosine  (cytoplasm)

7041. KLMA_60338_cycle_accumulation
   KLMA_60338_misf -> KLMA_60338_misf2  (endoplasmic reticulum)

7042. KLMA_60338 Mature (KLMA_60338_Mature)
   KLMA_60338[Golgi] -> KLMA 60338 mature[Golgi]  (Golgi)

7043. KLMA_60357 folding into m (KLMA_60357_folding_m)
   KLMA 60357 peptide -> KLMA 60357 folding  (mitochondrion)

7044. KLMA_60357 Misfolding (KLMA_60357_misfold_m)
   KLMA 60357 folding -> KLMA 60357 misfolding  (mitochondrion)

7045. KLMA_60357 Misfolding (KLMA_60357_degradation_misfolding_m)
   KLMA 60357 misfolding -> KLMA 60357 subunit  (mitochondrion)

7046. KLMA 60361 M9 ERAD2B (KLMA_60361_ERAD2B)
   KLMA_60361_M9_misf -> KLMA_60361_M9_misf_G1  (endoplasmic reticulum)

7047. KLMA 60361 M9 GPImisfoldII (KLMA_60361_ERAD5B)
   KLMA_60361_M9_misf_G3 -> KLMA_60361_M9_misf_G4  (endoplasmic reticulum)

7048. KLMA_60361_M9_Survaliancecplx formation of misfoled protein_Yos9p_Hrd3p_Hrd1p_Usa1p_Der1p (KLMA_60361_ERADL_sec_Cue1p_Ubc6p_Ubc7p_Yos9p_Hrd1p_Hrd3p_Der1p_Usa1p_complex)
   KLMA_60361_M9_misf_G4 -> KLMA_60361_M9_misf_G5  (endoplasmic reticulum)

7049. KLMA_60361_degradation_misfolding_c
   KLMA 60361 misfolding -> KLMA 60361 subunit  (cytoplasm)

7050. r_KLMA_60361_subunit_degradation
   738 ATP + 738 H2O + KLMA 60361 subunit -> 738 H+ + 738 ADP + 738 phosphate + 30 L-glycine + 41 L-serine + 21 L-glutamate + 8 L-glutamine + 20 L-aspartate + 31 L-alanine + 28 L-asparagine + 32 L-arginine + 21 L-threonine + 8 L-cysteine + 20 L-tryptophan + 20 L-methionine + 70 L-leucine + 38 L-valine + 39 L-isoleucine + 26 L-lysine + 28 L-proline + 13 L-histidine + 45 L-phenylalanine + 30 L-tyrosine  (cytoplasm)

7051. KLMA 60361 M9 cycle accumulation (KLMA_60361_cycle_accumulation)
   KLMA_60361_M9_misf -> KLMA_60361_M9_misf2  (endoplasmic reticulum)

7052. KLMA 60361 M8 GLNG Golgi N linked glycosylation I sec Och1p complex (KLMA_60361_GLNG_Golgi_N_linked_glycosylation_I_sec_Och1p_complex)
   3 GDP-alpha-D-mannose[Golgi] + KLMA 60361 M8[Golgi] -> 3 GDP[Golgi] + KLMA 60361 M8 GNG G1[Golgi]  (Golgi)

7053. KLMA 60361 M8 GLNG Golgi N linked glycosylation II sec MPOLI complex (KLMA_60361_GLNG_Golgi_N_linked_glycosylation_II_sec_MPOLI_complex)
   3 GDP-alpha-D-mannose[Golgi] + KLMA 60361 M8 GNG G1[Golgi] -> 3 GDP[Golgi] + KLMA 60361 M8 GNG G2[Golgi]  (Golgi)

7054. KLMA 60361 M8 GLNG Golgi N linked glycosylation III sec MPoLII complex (KLMA_60361_GLNG_Golgi_N_linked_glycosylation_III_sec_MPoLII_complex)
   23.4 GDP-alpha-D-mannose[Golgi] + KLMA 60361 M8 GNG G2[Golgi] -> 23.4 GDP[Golgi] + KLMA 60361 M8 GNG G3[Golgi]  (Golgi)

7055. KLMA 60361 M8 GLNG Golgi N linked glycosylation II sec Mnn1p Mnn2p Mnn5p complex (KLMA_60361_GLNG_Golgi_N_linked_glycosylation_II_sec_Mnn1p_Mnn2p_Mnn5p_complex)
   3 GDP-alpha-D-mannose[Golgi] + KLMA 60361 M8 GNG G3[Golgi] -> 3 GDP[Golgi] + KLMA 60361 M8 GNG G4[Golgi]  (Golgi)

7056. KLMA_60361_M8_GNG_G4 Mature (KLMA_60361_Mature)
   KLMA 60361 M8 GNG G4[Golgi] -> KLMA 60361 M8 GNG G4 mature[Golgi]  (Golgi)

7057. KLMA_60370_ERAD2B
   KLMA_60370_misf -> KLMA_60370_misf_G1  (endoplasmic reticulum)

7058. KLMA_60370_ER no real function3 (KLMA_60370_ERAD3B)
   KLMA_60370_misf_G1 -> KLMA_60370_misf_G2  (endoplasmic reticulum)

7059. KLMA_60370_ER no real function4 (KLMA_60370_ERAD4B)
   KLMA_60370_misf_G2 -> KLMA_60370_misf_G3  (endoplasmic reticulum)

7060. KLMA 60370 GPImisfoldII (KLMA_60370_ERAD5B)
   KLMA_60370_misf_G3 -> KLMA_60370_misf_G4  (endoplasmic reticulum)

7061. KLMA_60370_Survaliancecplx formation of misfoled protein_Yos9p_Hrd3p_Hrd1p_Usa1p_Der1p (KLMA_60370_ERADL_sec_Cue1p_Ubc6p_Ubc7p_Yos9p_Hrd1p_Hrd3p_Der1p_Usa1p_complex)
   KLMA_60370_misf_G4 -> KLMA_60370_misf_G5  (endoplasmic reticulum)

7062. KLMA 60370 ERAD sec Dsk2p Rad23p Uba1p complex (KLMA_60370_ERAD7C_sec_Dsk2p_Rad23p_Uba1p_complex)
   KLMA 60370 misf G6 -> KLMA 60370 misfolding  (cytoplasm)

7063. KLMA_60370_degradation_misfolding_c
   KLMA 60370 misfolding -> KLMA 60370 subunit  (cytoplasm)

7064. r_KLMA_60370_subunit_degradation
   131 ATP + 131 H2O + KLMA 60370 subunit -> 131 H+ + 131 ADP + 131 phosphate + 7 L-glycine + 4 L-serine + 3 L-glutamate + 3 L-glutamine + 4 L-aspartate + 11 L-alanine + 4 L-asparagine + 2 L-arginine + 6 L-threonine + L-cysteine + L-tryptophan + 4 L-methionine + 11 L-leucine + 7 L-valine + 5 L-isoleucine + 7 L-lysine + 5 L-proline + 4 L-histidine + 6 L-phenylalanine + 7 L-tyrosine  (cytoplasm)

7065. KLMA_60370_cycle_accumulation
   KLMA_60370_misf -> KLMA_60370_misf2  (endoplasmic reticulum)

7066. KLMA_60370 Mature (KLMA_60370_Mature)
   KLMA_60370[Golgi] -> KLMA 60370 mature[Golgi]  (Golgi)

7067. KLMA_60393 folding into m (KLMA_60393_folding_m)
   KLMA 60393 peptide -> KLMA 60393 folding  (mitochondrion)

7068. KLMA_60393 Misfolding (KLMA_60393_misfold_m)
   KLMA 60393 folding -> KLMA 60393 misfolding  (mitochondrion)

7069. KLMA_60393 Misfolding (KLMA_60393_degradation_misfolding_m)
   KLMA 60393 misfolding -> KLMA 60393 subunit  (mitochondrion)

7070. KLMA_60401 folding into p (KLMA_60401_folding_p)
   KLMA 60401 peptide -> KLMA 60401 folding  (peroxisome)

7071. KLMA_60401 Misfolding (KLMA_60401_misfold_p)
   KLMA 60401 folding -> KLMA 60401 misfolding  (peroxisome)

7072. KLMA_60401 Misfolding (KLMA_60401_degradation_misfolding_p)
   KLMA 60401 misfolding -> KLMA 60401 subunit  (peroxisome)

7073. KLMA_60414_ERAD2B
   KLMA_60414_misf -> KLMA_60414_misf_G1  (endoplasmic reticulum)

7074. KLMA_60414_ER no real function3 (KLMA_60414_ERAD3B)
   KLMA_60414_misf_G1 -> KLMA_60414_misf_G2  (endoplasmic reticulum)

7075. KLMA_60414_ER no real function4 (KLMA_60414_ERAD4B)
   KLMA_60414_misf_G2 -> KLMA_60414_misf_G3  (endoplasmic reticulum)

7076. KLMA 60414 GPImisfoldII (KLMA_60414_ERAD5B)
   KLMA_60414_misf_G3 -> KLMA_60414_misf_G4  (endoplasmic reticulum)

7077. KLMA_60414_Survaliancecplx formation of misfoled protein_Yos9p_Hrd3p_Hrd1p_Usa1p_Der1p (KLMA_60414_ERADL_sec_Cue1p_Ubc6p_Ubc7p_Yos9p_Hrd1p_Hrd3p_Der1p_Usa1p_complex)
   KLMA_60414_misf_G4 -> KLMA_60414_misf_G5  (endoplasmic reticulum)

7078. KLMA 60414 ERAD sec Dsk2p Rad23p Uba1p complex (KLMA_60414_ERAD7C_sec_Dsk2p_Rad23p_Uba1p_complex)
   KLMA 60414 misf G6 -> KLMA 60414 misfolding  (cytoplasm)

7079. KLMA_60414_degradation_misfolding_c
   KLMA 60414 misfolding -> KLMA 60414 subunit  (cytoplasm)

7080. r_KLMA_60414_subunit_degradation
   655 ATP + 655 H2O + KLMA 60414 subunit -> 655 H+ + 655 ADP + 655 phosphate + 34 L-glycine + 37 L-serine + 22 L-glutamate + 11 L-glutamine + 15 L-aspartate + 46 L-alanine + 18 L-asparagine + 14 L-arginine + 24 L-threonine + 13 L-cysteine + 4 L-tryptophan + 23 L-methionine + 52 L-leucine + 40 L-valine + 43 L-isoleucine + 33 L-lysine + 15 L-proline + 10 L-histidine + 28 L-phenylalanine + 23 L-tyrosine  (cytoplasm)

7081. KLMA_60414_cycle_accumulation
   KLMA_60414_misf -> KLMA_60414_misf2  (endoplasmic reticulum)

7082. KLMA_60414 Mature (KLMA_60414_Mature)
   KLMA_60414[Golgi] -> KLMA 60414 mature[Golgi]  (Golgi)

7083. KLMA 60417 M9 ERAD2B (KLMA_60417_ERAD2B)
   KLMA_60417_M9_misf -> KLMA_60417_M9_misf_G1  (endoplasmic reticulum)

7084. KLMA 60417 M9 GPImisfoldII (KLMA_60417_ERAD5B)
   KLMA_60417_M9_misf_G3 -> KLMA_60417_M9_misf_G4  (endoplasmic reticulum)

7085. KLMA_60417_M9_Survaliancecplx formation of misfoled protein_Yos9p_Hrd3p_Hrd1p_Usa1p_Der1p (KLMA_60417_ERADL_sec_Cue1p_Ubc6p_Ubc7p_Yos9p_Hrd1p_Hrd3p_Der1p_Usa1p_complex)
   KLMA_60417_M9_misf_G4 -> KLMA_60417_M9_misf_G5  (endoplasmic reticulum)

7086. KLMA_60417_degradation_misfolding_c
   KLMA 60417 misfolding -> KLMA 60417 subunit  (cytoplasm)

7087. r_KLMA_60417_subunit_degradation
   668 ATP + 668 H2O + KLMA 60417 subunit -> 668 H+ + 668 ADP + 668 phosphate + 19 L-glycine + 29 L-serine + 29 L-glutamate + 18 L-glutamine + 33 L-aspartate + 34 L-alanine + 18 L-asparagine + 18 L-arginine + 25 L-threonine + 11 L-cysteine + 10 L-tryptophan + 22 L-methionine + 41 L-leucine + 40 L-valine + 34 L-isoleucine + 43 L-lysine + 29 L-proline + 10 L-histidine + 29 L-phenylalanine + 23 L-tyrosine  (cytoplasm)

7088. KLMA 60417 M9 cycle accumulation (KLMA_60417_cycle_accumulation)
   KLMA_60417_M9_misf -> KLMA_60417_M9_misf2  (endoplasmic reticulum)

7089. KLMA 60417 M8 GLNG Golgi N linked glycosylation I sec Och1p complex (KLMA_60417_GLNG_Golgi_N_linked_glycosylation_I_sec_Och1p_complex)
   GDP-alpha-D-mannose[Golgi] + KLMA 60417 M8[Golgi] -> GDP[Golgi] + KLMA 60417 M8 GNG G1[Golgi]  (Golgi)

7090. KLMA 60417 M8 GLNG Golgi N linked glycosylation II sec MPOLI complex (KLMA_60417_GLNG_Golgi_N_linked_glycosylation_II_sec_MPOLI_complex)
   GDP-alpha-D-mannose[Golgi] + KLMA 60417 M8 GNG G1[Golgi] -> GDP[Golgi] + KLMA 60417 M8 GNG G2[Golgi]  (Golgi)

7091. KLMA 60417 M8 GLNG Golgi N linked glycosylation III sec MPoLII complex (KLMA_60417_GLNG_Golgi_N_linked_glycosylation_III_sec_MPoLII_complex)
   7.8 GDP-alpha-D-mannose[Golgi] + KLMA 60417 M8 GNG G2[Golgi] -> 7.8 GDP[Golgi] + KLMA 60417 M8 GNG G3[Golgi]  (Golgi)

7092. KLMA 60417 M8 GLNG Golgi N linked glycosylation II sec Mnn1p Mnn2p Mnn5p complex (KLMA_60417_GLNG_Golgi_N_linked_glycosylation_II_sec_Mnn1p_Mnn2p_Mnn5p_complex)
   GDP-alpha-D-mannose[Golgi] + KLMA 60417 M8 GNG G3[Golgi] -> GDP[Golgi] + KLMA 60417 M8 GNG G4[Golgi]  (Golgi)

7093. KLMA_60417_M8_GNG_G4 Mature (KLMA_60417_Mature)
   KLMA 60417 M8 GNG G4[Golgi] -> KLMA 60417 M8 GNG G4 mature[Golgi]  (Golgi)

7094. KLMA_60417_M8_GNG_G4_mature_GLER3_final demand (KLMA_60417_GLER3_Final_demand)
   KLMA_60417_mature -> KLMA_60417_folding  (endoplasmic reticulum)

7095. KLMA 60419 GPI G6 OG M1 M9 ERAD2B (KLMA_60419_ERAD2B)
   KLMA_60419_GPI_G6_OG_M1_M9_misf -> KLMA_60419_GPI_G6_OG_M1_M9_misf_G1  (endoplasmic reticulum)

7096. KLMA 60419 GPI G6 OG M1 M9 sec Cue1p Ubc6p Ubc7p Hrd1p Hrd3p Der1p complex (KLMA_60419_ERADM_sec_Cue1p_Ubc6p_Ubc7p_Hrd1p_Hrd3p_Der1p_complex)
   KLMA_60419_GPI_G6_OG_M1_M9_misf_G4 -> KLMA_60419_GPI_G6_OG_M1_M9_misf_G5  (endoplasmic reticulum)

7097. KLMA 60419 GPI G6 OG M1 M9 ERADM2 sec Cue1p Ubc6p Ubc7p Doa10p complex (KLMA_60419_ERADM2_sec_Cue1p_Ubc6p_Ubc7p_Doa10p_complex)
   KLMA_60419_GPI_G6_OG_M1_M9_misf_G4 -> KLMA_60419_GPI_G6_OG_M1_M9_misf_G5  (endoplasmic reticulum)

7098. KLMA_60419_degradation_misfolding_c
   KLMA 60419 misfolding -> KLMA 60419 subunit  (cytoplasm)

7099. r_KLMA_60419_subunit_degradation
   685 ATP + 685 H2O + KLMA 60419 subunit -> 685 H+ + 685 ADP + 685 phosphate + 25 L-glycine + 49 L-serine + 19 L-glutamate + 9 L-glutamine + 18 L-aspartate + 34 L-alanine + 23 L-asparagine + 13 L-arginine + 29 L-threonine + 4 L-cysteine + 5 L-tryptophan + 15 L-methionine + 80 L-leucine + 38 L-valine + 50 L-isoleucine + 26 L-lysine + 27 L-proline + 7 L-histidine + 40 L-phenylalanine + 17 L-tyrosine  (cytoplasm)

7100. KLMA 60419 GPI G6 OG M1 M9 cycle accumulation (KLMA_60419_cycle_accumulation)
   KLMA_60419_GPI_G6_OG_M1_M9_misf -> KLMA_60419_GPI_G6_OG_M1_M9_misf2  (endoplasmic reticulum)

7101. KLMA 60419 GPI G6 OG M1 M8 GLNG Golgi N linked glycosylation I sec Och1p complex (KLMA_60419_GLNG_Golgi_N_linked_glycosylation_I_sec_Och1p_complex)
   9 GDP-alpha-D-mannose[Golgi] + KLMA 60419 GPI G6 OG M1 M8[Golgi] -> 9 GDP[Golgi] + KLMA 60419 GPI G6 OG M1 M8 GNG G1[Golgi]  (Golgi)

7102. KLMA 60419 GPI G6 OG M1 M8 GLNG Golgi N linked glycosylation II sec MPOLI complex (KLMA_60419_GLNG_Golgi_N_linked_glycosylation_II_sec_MPOLI_complex)
   9 GDP-alpha-D-mannose[Golgi] + KLMA 60419 GPI G6 OG M1 M8 GNG G1[Golgi] -> 9 GDP[Golgi] + KLMA 60419 GPI G6 OG M1 M8 GNG G2[Golgi]  (Golgi)

7103. KLMA 60419 GPI G6 OG M1 M8 GLNG Golgi N linked glycosylation III sec MPoLII complex (KLMA_60419_GLNG_Golgi_N_linked_glycosylation_III_sec_MPoLII_complex)
   70.2 GDP-alpha-D-mannose[Golgi] + KLMA 60419 GPI G6 OG M1 M8 GNG G2[Golgi] -> 70.2 GDP[Golgi] + KLMA 60419 GPI G6 OG M1 M8 GNG G3[Golgi]  (Golgi)

7104. KLMA 60419 GPI G6 OG M1 M8 GLNG Golgi N linked glycosylation II sec Mnn1p Mnn2p Mnn5p complex (KLMA_60419_GLNG_Golgi_N_linked_glycosylation_II_sec_Mnn1p_Mnn2p_Mnn5p_complex)
   9 GDP-alpha-D-mannose[Golgi] + KLMA 60419 GPI G6 OG M1 M8 GNG G3[Golgi] -> 9 GDP[Golgi] + KLMA 60419 GPI G6 OG M1 M8 GNG G4[Golgi]  (Golgi)

7105. KLMA 60419 GPI G6 OG M1 M8 GNG G4 GLOG Golgi O linked manosylation I sec Kre2p ktr1p ktr3p complex (KLMA_60419_GLOG_Golgi_O_linked_manosylation_I_sec_Kre2p_ktr1p_ktr3p_complex)
   3 GDP-alpha-D-mannose[Golgi] + KLMA 60419 GPI G6 OG M1 M8 GNG G4[Golgi] -> 3 GDP[Golgi] + KLMA 60419 GPI G6 OG M1 M8 GNG G4 GOG G1[Golgi]  (Golgi)

7106. KLMA 60419 GPI G6 OG M1 M8 GNG G4 GLOG Golgi O linked manosylation II sec Mnn1p complex (KLMA_60419_GLOG_Golgi_O_linked_manosylation_II_sec_Mnn1p_complex)
   2 GDP-alpha-D-mannose[Golgi] + KLMA 60419 GPI G6 OG M1 M8 GNG G4 GOG G1[Golgi] -> 2 GDP[Golgi] + KLMA 60419 GPI G6 OG M1 M8 GNG G4 GOG G2[Golgi]  (Golgi)

7107. KLMA_60419_GPI_G6_OG_M1_M8_GNG_G4_GOG_G2 Mature (KLMA_60419_Mature)
   KLMA 60419 GPI G6 OG M1 M8 GNG G4 GOG G2[Golgi] -> KLMA 60419 GPI G6 OG M1 M8 GNG G4 GOG G2 mature[Golgi]  (Golgi)

7108. KLMA_60419_GPI_G6_OG_M1_M8_GNG_G4_GOG_G2_mature_GLER3_final demand (KLMA_60419_GLER3_Final_demand)
   KLMA_60419_mature -> KLMA_60419_folding  (endoplasmic reticulum)

7109. KLMA_60420_DSB_PDI_II_PDI1_ERV2_Ero1p_complex Formation of folding complex with Kar2ATP and disulfide bond formation (KLMA_60420_DSB_PDI_II_sec_PDI1_ERV2_Ero1p_complex)
   PDI-ox + KLMA_60420_Kar2ATPcplx -> PDI + KLMA_60420_DSB  (endoplasmic reticulum)

7110. KLMA_60420_DSB_ER no real function3 (KLMA_60420_ERAD3B)
   KLMA_60420_DSB_misf_G1 -> KLMA_60420_DSB_misf_G2  (endoplasmic reticulum)

7111. KLMA_60420_DSB_ER no real function4 (KLMA_60420_ERAD4B)
   KLMA_60420_DSB_misf_G2 -> KLMA_60420_DSB_misf_G3  (endoplasmic reticulum)

7112. KLMA 60420 DSB GPImisfoldII (KLMA_60420_ERAD5B)
   KLMA_60420_DSB_misf_G3 -> KLMA_60420_DSB_misf_G4  (endoplasmic reticulum)

7113. KLMA_60420_DSB_Survaliancecplx formation of misfoled protein_Yos9p_Hrd3p_Hrd1p_Usa1p_Der1p (KLMA_60420_ERADL_sec_Cue1p_Ubc6p_Ubc7p_Yos9p_Hrd1p_Hrd3p_Der1p_Usa1p_complex)
   KLMA_60420_DSB_misf_G4 -> KLMA_60420_DSB_misf_G5  (endoplasmic reticulum)

7114. KLMA 60420 DSB ERAD sec Dsk2p Rad23p Uba1p complex (KLMA_60420_ERAD7C_sec_Dsk2p_Rad23p_Uba1p_complex)
   KLMA 60420 DSB misf G6 -> KLMA 60420 misfolding  (cytoplasm)

7115. KLMA_60420_degradation_misfolding_c
   KLMA 60420 misfolding -> KLMA 60420 subunit  (cytoplasm)

7116. r_KLMA_60420_subunit_degradation
   640 ATP + 640 H2O + KLMA 60420 subunit -> 640 H+ + 640 ADP + 640 phosphate + 54 L-glycine + 28 L-serine + 39 L-glutamate + 13 L-glutamine + 22 L-aspartate + 46 L-alanine + 15 L-asparagine + 16 L-arginine + 25 L-threonine + 4 L-cysteine + L-tryptophan + 11 L-methionine + 41 L-leucine + 41 L-valine + 38 L-isoleucine + 43 L-lysine + 16 L-proline + 12 L-histidine + 15 L-phenylalanine + 14 L-tyrosine  (cytoplasm)

7117. KLMA_60420_DSB Mature (KLMA_60420_Mature)
   KLMA 60420 DSB[Golgi] -> KLMA 60420 DSB mature[Golgi]  (Golgi)

7118. KLMA 60426 M9 ERAD2B (KLMA_60426_ERAD2B)
   KLMA_60426_M9_misf -> KLMA_60426_M9_misf_G1  (endoplasmic reticulum)

7119. KLMA 60426 M9 GPImisfoldII (KLMA_60426_ERAD5B)
   KLMA_60426_M9_misf_G3 -> KLMA_60426_M9_misf_G4  (endoplasmic reticulum)

7120. KLMA 60426 M9 sec Cue1p Ubc6p Ubc7p Hrd1p Hrd3p Der1p complex (KLMA_60426_ERADM_sec_Cue1p_Ubc6p_Ubc7p_Hrd1p_Hrd3p_Der1p_complex)
   KLMA_60426_M9_misf_G4 -> KLMA_60426_M9_misf_G5  (endoplasmic reticulum)

7121. KLMA 60426 M9 ERADM2 sec Cue1p Ubc6p Ubc7p Doa10p complex (KLMA_60426_ERADM2_sec_Cue1p_Ubc6p_Ubc7p_Doa10p_complex)
   KLMA_60426_M9_misf_G4 -> KLMA_60426_M9_misf_G5  (endoplasmic reticulum)

7122. KLMA_60426_degradation_misfolding_c
   KLMA 60426 misfolding -> KLMA 60426 subunit  (cytoplasm)

7123. r_KLMA_60426_subunit_degradation
   478 ATP + 478 H2O + KLMA 60426 subunit -> 478 H+ + 478 ADP + 478 phosphate + 24 L-glycine + 25 L-serine + 32 L-glutamate + 8 L-glutamine + 18 L-aspartate + 19 L-alanine + 18 L-asparagine + 17 L-arginine + 16 L-threonine + 8 L-cysteine + 5 L-tryptophan + 13 L-methionine + 35 L-leucine + 23 L-valine + 26 L-isoleucine + 23 L-lysine + 13 L-proline + 11 L-histidine + 21 L-phenylalanine + 14 L-tyrosine  (cytoplasm)

7124. KLMA 60426 M9 cycle accumulation (KLMA_60426_cycle_accumulation)
   KLMA_60426_M9_misf -> KLMA_60426_M9_misf2  (endoplasmic reticulum)

7125. KLMA 60426 M8 GLNG Golgi N linked glycosylation I sec Och1p complex (KLMA_60426_GLNG_Golgi_N_linked_glycosylation_I_sec_Och1p_complex)
   3 GDP-alpha-D-mannose[Golgi] + KLMA 60426 M8[Golgi] -> 3 GDP[Golgi] + KLMA 60426 M8 GNG G1[Golgi]  (Golgi)

7126. KLMA 60426 M8 GLNG Golgi N linked glycosylation II sec MPOLI complex (KLMA_60426_GLNG_Golgi_N_linked_glycosylation_II_sec_MPOLI_complex)
   3 GDP-alpha-D-mannose[Golgi] + KLMA 60426 M8 GNG G1[Golgi] -> 3 GDP[Golgi] + KLMA 60426 M8 GNG G2[Golgi]  (Golgi)

7127. KLMA 60426 M8 GLNG Golgi N linked glycosylation III sec MPoLII complex (KLMA_60426_GLNG_Golgi_N_linked_glycosylation_III_sec_MPoLII_complex)
   23.4 GDP-alpha-D-mannose[Golgi] + KLMA 60426 M8 GNG G2[Golgi] -> 23.4 GDP[Golgi] + KLMA 60426 M8 GNG G3[Golgi]  (Golgi)

7128. KLMA 60426 M8 GLNG Golgi N linked glycosylation II sec Mnn1p Mnn2p Mnn5p complex (KLMA_60426_GLNG_Golgi_N_linked_glycosylation_II_sec_Mnn1p_Mnn2p_Mnn5p_complex)
   3 GDP-alpha-D-mannose[Golgi] + KLMA 60426 M8 GNG G3[Golgi] -> 3 GDP[Golgi] + KLMA 60426 M8 GNG G4[Golgi]  (Golgi)

7129. KLMA_60426_M8_GNG_G4 Mature (KLMA_60426_Mature)
   KLMA 60426 M8 GNG G4[Golgi] -> KLMA 60426 M8 GNG G4 mature[Golgi]  (Golgi)

7130. KLMA_60426_M8_GNG_G4_mature_GLER3_final demand (KLMA_60426_GLER3_Final_demand)
   KLMA_60426_mature -> KLMA_60426_folding  (endoplasmic reticulum)

7131. KLMA 60455 OG M1 M9 ERAD2B (KLMA_60455_ERAD2B)
   KLMA_60455_OG_M1_M9_misf -> KLMA_60455_OG_M1_M9_misf_G1  (endoplasmic reticulum)

7132. KLMA 60455 OG M1 M9 GPImisfoldII (KLMA_60455_ERAD5B)
   KLMA_60455_OG_M1_M9_misf_G3 -> KLMA_60455_OG_M1_M9_misf_G4  (endoplasmic reticulum)

7133. KLMA 60455 OG M1 M9 sec Cue1p Ubc6p Ubc7p Hrd1p Hrd3p Der1p complex (KLMA_60455_ERADM_sec_Cue1p_Ubc6p_Ubc7p_Hrd1p_Hrd3p_Der1p_complex)
   KLMA_60455_OG_M1_M9_misf_G4 -> KLMA_60455_OG_M1_M9_misf_G5  (endoplasmic reticulum)

7134. KLMA 60455 OG M1 M9 ERADM2 sec Cue1p Ubc6p Ubc7p Doa10p complex (KLMA_60455_ERADM2_sec_Cue1p_Ubc6p_Ubc7p_Doa10p_complex)
   KLMA_60455_OG_M1_M9_misf_G4 -> KLMA_60455_OG_M1_M9_misf_G5  (endoplasmic reticulum)

7135. KLMA_60455_degradation_misfolding_c
   KLMA 60455 misfolding -> KLMA 60455 subunit  (cytoplasm)

7136. r_KLMA_60455_subunit_degradation
   804 ATP + 804 H2O + KLMA 60455 subunit -> 804 H+ + 804 ADP + 804 phosphate + 47 L-glycine + 43 L-serine + 42 L-glutamate + 18 L-glutamine + 46 L-aspartate + 28 L-alanine + 33 L-asparagine + 21 L-arginine + 35 L-threonine + 5 L-cysteine + 18 L-tryptophan + 20 L-methionine + 62 L-leucine + 34 L-valine + 29 L-isoleucine + 41 L-lysine + 26 L-proline + 16 L-histidine + 28 L-phenylalanine + 28 L-tyrosine  (cytoplasm)

7137. KLMA 60455 OG M1 M9 cycle accumulation (KLMA_60455_cycle_accumulation)
   KLMA_60455_OG_M1_M9_misf -> KLMA_60455_OG_M1_M9_misf2  (endoplasmic reticulum)

7138. KLMA 60455 OG M1 M8 GLNG Golgi N linked glycosylation I sec Och1p complex (KLMA_60455_GLNG_Golgi_N_linked_glycosylation_I_sec_Och1p_complex)
   6 GDP-alpha-D-mannose[Golgi] + KLMA 60455 OG M1 M8[Golgi] -> 6 GDP[Golgi] + KLMA 60455 OG M1 M8 GNG G1[Golgi]  (Golgi)

7139. KLMA 60455 OG M1 M8 GLNG Golgi N linked glycosylation II sec MPOLI complex (KLMA_60455_GLNG_Golgi_N_linked_glycosylation_II_sec_MPOLI_complex)
   6 GDP-alpha-D-mannose[Golgi] + KLMA 60455 OG M1 M8 GNG G1[Golgi] -> 6 GDP[Golgi] + KLMA 60455 OG M1 M8 GNG G2[Golgi]  (Golgi)

7140. KLMA 60455 OG M1 M8 GLNG Golgi N linked glycosylation III sec MPoLII complex (KLMA_60455_GLNG_Golgi_N_linked_glycosylation_III_sec_MPoLII_complex)
   46.8 GDP-alpha-D-mannose[Golgi] + KLMA 60455 OG M1 M8 GNG G2[Golgi] -> 46.8 GDP[Golgi] + KLMA 60455 OG M1 M8 GNG G3[Golgi]  (Golgi)

7141. KLMA 60455 OG M1 M8 GLNG Golgi N linked glycosylation II sec Mnn1p Mnn2p Mnn5p complex (KLMA_60455_GLNG_Golgi_N_linked_glycosylation_II_sec_Mnn1p_Mnn2p_Mnn5p_complex)
   6 GDP-alpha-D-mannose[Golgi] + KLMA 60455 OG M1 M8 GNG G3[Golgi] -> 6 GDP[Golgi] + KLMA 60455 OG M1 M8 GNG G4[Golgi]  (Golgi)

7142. KLMA 60455 OG M1 M8 GNG G4 GLOG Golgi O linked manosylation I sec Kre2p ktr1p ktr3p complex (KLMA_60455_GLOG_Golgi_O_linked_manosylation_I_sec_Kre2p_ktr1p_ktr3p_complex)
   6 GDP-alpha-D-mannose[Golgi] + KLMA 60455 OG M1 M8 GNG G4[Golgi] -> 6 GDP[Golgi] + KLMA 60455 OG M1 M8 GNG G4 GOG G1[Golgi]  (Golgi)

7143. KLMA 60455 OG M1 M8 GNG G4 GLOG Golgi O linked manosylation II sec Mnn1p complex (KLMA_60455_GLOG_Golgi_O_linked_manosylation_II_sec_Mnn1p_complex)
   4 GDP-alpha-D-mannose[Golgi] + KLMA 60455 OG M1 M8 GNG G4 GOG G1[Golgi] -> 4 GDP[Golgi] + KLMA 60455 OG M1 M8 GNG G4 GOG G2[Golgi]  (Golgi)

7144. KLMA_60455_OG_M1_M8_GNG_G4_GOG_G2 Mature (KLMA_60455_Mature)
   KLMA 60455 OG M1 M8 GNG G4 GOG G2[Golgi] -> KLMA 60455 OG M1 M8 GNG G4 GOG G2 mature[Golgi]  (Golgi)

7145. KLMA_60455_OG_M1_M8_GNG_G4_GOG_G2_mature_GLER3_final demand (KLMA_60455_GLER3_Final_demand)
   KLMA_60455_mature -> KLMA_60455_folding  (endoplasmic reticulum)

7146. KLMA_60457_ERAD2B
   KLMA_60457_misf -> KLMA_60457_misf_G1  (endoplasmic reticulum)

7147. KLMA_60457_ER no real function3 (KLMA_60457_ERAD3B)
   KLMA_60457_misf_G1 -> KLMA_60457_misf_G2  (endoplasmic reticulum)

7148. KLMA_60457_ER no real function4 (KLMA_60457_ERAD4B)
   KLMA_60457_misf_G2 -> KLMA_60457_misf_G3  (endoplasmic reticulum)

7149. KLMA 60457 GPImisfoldII (KLMA_60457_ERAD5B)
   KLMA_60457_misf_G3 -> KLMA_60457_misf_G4  (endoplasmic reticulum)

7150. KLMA_60457_Survaliancecplx formation of misfoled protein_Yos9p_Hrd3p_Hrd1p_Usa1p_Der1p (KLMA_60457_ERADL_sec_Cue1p_Ubc6p_Ubc7p_Yos9p_Hrd1p_Hrd3p_Der1p_Usa1p_complex)
   KLMA_60457_misf_G4 -> KLMA_60457_misf_G5  (endoplasmic reticulum)

7151. KLMA 60457 ERAD sec Dsk2p Rad23p Uba1p complex (KLMA_60457_ERAD7C_sec_Dsk2p_Rad23p_Uba1p_complex)
   KLMA 60457 misf G6 -> KLMA 60457 misfolding  (cytoplasm)

7152. KLMA_60457_degradation_misfolding_c
   KLMA 60457 misfolding -> KLMA 60457 subunit  (cytoplasm)

7153. r_KLMA_60457_subunit_degradation
   262 ATP + 262 H2O + KLMA 60457 subunit -> 262 H+ + 262 ADP + 262 phosphate + 15 L-glycine + 10 L-serine + 13 L-glutamate + 8 L-glutamine + 12 L-aspartate + 14 L-alanine + 10 L-asparagine + 5 L-arginine + 12 L-threonine + 4 L-tryptophan + 7 L-methionine + 21 L-leucine + 10 L-valine + 12 L-isoleucine + 9 L-lysine + 8 L-proline + 7 L-histidine + 12 L-phenylalanine + 14 L-tyrosine  (cytoplasm)

7154. KLMA_60457_cycle_accumulation
   KLMA_60457_misf -> KLMA_60457_misf2  (endoplasmic reticulum)

7155. KLMA_60457 Mature (KLMA_60457_Mature)
   KLMA_60457[Golgi] -> KLMA 60457 mature[Golgi]  (Golgi)

7156. KLMA_60462 folding into m (KLMA_60462_folding_m)
   KLMA 60462 peptide -> KLMA 60462 folding  (mitochondrion)

7157. KLMA_60462 Misfolding (KLMA_60462_misfold_m)
   KLMA 60462 folding -> KLMA 60462 misfolding  (mitochondrion)

7158. KLMA_60462 Misfolding (KLMA_60462_degradation_misfolding_m)
   KLMA 60462 misfolding -> KLMA 60462 subunit  (mitochondrion)

7159. KLMA_60465_ERAD2B
   KLMA_60465_misf -> KLMA_60465_misf_G1  (endoplasmic reticulum)

7160. KLMA_60465_ER no real function3 (KLMA_60465_ERAD3B)
   KLMA_60465_misf_G1 -> KLMA_60465_misf_G2  (endoplasmic reticulum)

7161. KLMA_60465_ER no real function4 (KLMA_60465_ERAD4B)
   KLMA_60465_misf_G2 -> KLMA_60465_misf_G3  (endoplasmic reticulum)

7162. KLMA 60465 GPImisfoldII (KLMA_60465_ERAD5B)
   KLMA_60465_misf_G3 -> KLMA_60465_misf_G4  (endoplasmic reticulum)

7163. KLMA_60465_Survaliancecplx formation of misfoled protein_Yos9p_Hrd3p_Hrd1p_Usa1p_Der1p (KLMA_60465_ERADL_sec_Cue1p_Ubc6p_Ubc7p_Yos9p_Hrd1p_Hrd3p_Der1p_Usa1p_complex)
   KLMA_60465_misf_G4 -> KLMA_60465_misf_G5  (endoplasmic reticulum)

7164. KLMA 60465 ERAD sec Dsk2p Rad23p Uba1p complex (KLMA_60465_ERAD7C_sec_Dsk2p_Rad23p_Uba1p_complex)
   KLMA 60465 misf G6 -> KLMA 60465 misfolding  (cytoplasm)

7165. KLMA_60465_degradation_misfolding_c
   KLMA 60465 misfolding -> KLMA 60465 subunit  (cytoplasm)

7166. r_KLMA_60465_subunit_degradation
   1115 ATP + 1115 H2O + KLMA 60465 subunit -> 1115 H+ + 1115 ADP + 1115 phosphate + 46 L-glycine + 92 L-serine + 40 L-glutamate + 33 L-glutamine + 33 L-aspartate + 56 L-alanine + 33 L-asparagine + 20 L-arginine + 58 L-threonine + 8 L-cysteine + 12 L-tryptophan + 34 L-methionine + 92 L-leucine + 58 L-valine + 82 L-isoleucine + 48 L-lysine + 36 L-proline + 14 L-histidine + 41 L-phenylalanine + 23 L-tyrosine  (cytoplasm)

7167. KLMA_60465_cycle_accumulation
   KLMA_60465_misf -> KLMA_60465_misf2  (endoplasmic reticulum)

7168. KLMA_60465 Mature (KLMA_60465_Mature)
   KLMA_60465[Golgi] -> KLMA 60465 mature[Golgi]  (Golgi)

7169. KLMA_60482 folding into m (KLMA_60482_folding_m)
   KLMA 60482 peptide -> KLMA 60482 folding  (mitochondrion)

7170. KLMA_60482 Misfolding (KLMA_60482_misfold_m)
   KLMA 60482 folding -> KLMA 60482 misfolding  (mitochondrion)

7171. KLMA_60482 Misfolding (KLMA_60482_degradation_misfolding_m)
   KLMA 60482 misfolding -> KLMA 60482 subunit  (mitochondrion)

7172. KLMA_60493 folding into n (KLMA_60493_folding_n)
   KLMA 60493 peptide -> KLMA 60493 folding  (nucleus)

7173. KLMA_60493 Misfolding (KLMA_60493_misfold_n)
   KLMA 60493 folding -> KLMA 60493 misfolding  (nucleus)

7174. KLMA_60493 Misfolding (KLMA_60493_degradation_misfolding_n)
   KLMA 60493 misfolding -> KLMA 60493 subunit  (nucleus)

7175. KLMA_60506_ERAD2B
   KLMA_60506_misf -> KLMA_60506_misf_G1  (endoplasmic reticulum)

7176. KLMA_60506_ER no real function3 (KLMA_60506_ERAD3B)
   KLMA_60506_misf_G1 -> KLMA_60506_misf_G2  (endoplasmic reticulum)

7177. KLMA_60506_ER no real function4 (KLMA_60506_ERAD4B)
   KLMA_60506_misf_G2 -> KLMA_60506_misf_G3  (endoplasmic reticulum)

7178. KLMA 60506 GPImisfoldII (KLMA_60506_ERAD5B)
   KLMA_60506_misf_G3 -> KLMA_60506_misf_G4  (endoplasmic reticulum)

7179. KLMA 60506 sec Cue1p Ubc6p Ubc7p Hrd1p Hrd3p Der1p complex (KLMA_60506_ERADM_sec_Cue1p_Ubc6p_Ubc7p_Hrd1p_Hrd3p_Der1p_complex)
   KLMA_60506_misf_G4 -> KLMA_60506_misf_G5  (endoplasmic reticulum)